Pathway: DNA replication - Limosilactobacillus reuteri TD1
KEGG pathway lrr03030
Organism: Limosilactobacillus reuteri TD1 (Prokaryotes > Bacteria > Bacilli > Limosilactobacillus)
The steps and any description are KEGG's general ones. This genome's genes are matched to them by orthology.
Class: Genetic Information Processing > Replication and repair

Genes
- N134_02140: DNA polymerase III subunit alpha [K02342; EC 2.7.7.7]
- N134_04405: DNA polymerase III subunit epsilon [K02337; EC 2.7.7.7]
- polC (N134_04140): DNA polymerase III subunit alpha [K03763; EC 2.7.7.7]
- N134_01725: DNA polymerase III subunit gamma/tau [K02343; EC 2.7.7.7]
- N134_01755: DNA polymerase III subunit delta' [K02341; EC 2.7.7.7]
- N134_03545: DNA polymerase III subunit delta [K02340; EC 2.7.7.7]
- N134_00010: DNA polymerase III subunit beta [K02338; EC 2.7.7.7]
- N134_00065: DNA helicase [K02314; EC 5.6.2.3]
- N134_04370: DNA primase [K02316; EC 2.7.7.101]
- N134_00040: single-stranded DNA-binding protein [K03111]
- N134_06365: single-stranded DNA-binding protein [K03111]
- N134_04055: RNase HI [K03469; EC 3.1.26.4]
- N134_05015: ribonuclease HI [K03469; EC 3.1.26.4]
- N134_04540: ribonuclease HII [K03470; EC 3.1.26.4]
- N134_06975: DNA polymerase I [K02335; EC 2.7.7.7]
- N134_07940: DNA ligase LigA [K01972; EC 6.5.1.2]
